Pathway: 2-Oxocarboxylic acid metabolism - Xanthomonas oryzae pv. oryzicola BLS256
KEGG pathway xor01210
Organism: Xanthomonas oryzae pv. oryzicola BLS256 (Prokaryotes > Bacteria > other Gammaproteobacteria > Xanthomonas)
The steps and any description are KEGG's general ones. This genome's genes are matched to them by orthology.
Class: Pathway map

2-Oxocarboxylic acids, also called 2-oxo acids and alpha-keto acids, are the most elementary set of metabolites that includes pyruvate (2-oxopropanoate), 2-oxobutanoate, oxaloacetate (2-oxosuccinate) and 2-oxoglutarate. This diagram illustrates the architecture of chain extension and modification reaction modules for 2-oxocarboxylic acids. The chain extension module RM001 is a tricarboxylic pathway where acetyl-CoA derived carbon is used to extend the chain length by one. The chain modification modules RM002 (including RM032) and RM033, together with a reductive amination step (RC00006 or RC00036), generate basic and branched-chain amino acids, respectively. The modification module RM030 is used in the biosynthesis of glucosinolates, a class of plant secondary metabolites, for conversion to oxime followed by addition of thio-glucose moiety. Furthermore, the chain extension from 2-oxoadipate to 2-oxosuberate is followed by coenzyme B biosynthesis in methonogenic archaea.

## Valine/isoleucine biosynthesis, pyruvate => valine / 2-oxobutanoate => isoleucine (module M00019, complete in this genome)
1. Pyruvate => (S)-2-Acetolactate. (S)-2-Acetolactate + CO2 <=> 2 Pyruvate (R00226, EC 2.2.1.6). Catalysed by acetolactate synthase I/II/III large subunit: ilvB (XOC_3714); acetolactate synthase II small subunit: XOC_3715.
2. (S)-2-Acetolactate <=> 3-Hydroxy-3-methyl-2-oxobutanoic acid (R05071, EC 1.1.1.86). Catalysed by ketol-acid reductoisomerase: ilvC (XOC_3713).
3. 3-Hydroxy-3-methyl-2-oxobutanoic acid => (R)-2,3-Dihydroxy-3-methylbutanoate. (R)-2,3-Dihydroxy-3-methylbutanoate + NADP+ <=> 3-Hydroxy-3-methyl-2-oxobutanoic acid + NADPH + H+ (R04440, EC 1.1.1.86). Catalysed by ketol-acid reductoisomerase: ilvC.
* Alternative to steps 2-3: (S)-2-Acetolactate => (R)-2,3-Dihydroxy-3-methylbutanoate. (R)-2,3-Dihydroxy-3-methylbutanoate + NADP+ <=> (S)-2-Acetolactate + NADPH + H+ (R04439, EC 1.1.1.86). Catalysed by ketol-acid reductoisomerase: ilvC.
4. (R)-2,3-Dihydroxy-3-methylbutanoate => 3-Methyl-2-oxobutanoic acid. (R)-2,3-Dihydroxy-3-methylbutanoate <=> 3-Methyl-2-oxobutanoic acid + H2O (R04441, EC 4.2.1.9). Catalysed by dihydroxy-acid dehydratase: ilvD (XOC_4569).
5. 3-Methyl-2-oxobutanoic acid <=> L-Valine. L-Valine + 2-Oxoglutarate <=> 3-Methyl-2-oxobutanoic acid + L-Glutamate (R01214, EC 2.6.1.42). Catalysed by branched-chain amino acid aminotransferase: ilvE (XOC_0982).
6. New starting compound: 2-Oxobutanoate => (S)-2-Aceto-2-hydroxybutanoate. Pyruvate + 2-Oxobutanoate <=> (S)-2-Aceto-2-hydroxybutanoate + CO2 (R08648, EC 2.2.1.6). Catalysed by acetolactate synthase I/II/III large subunit: ilvB; acetolactate synthase II small subunit: XOC_3715.
7. (S)-2-Aceto-2-hydroxybutanoate <=> (R)-3-Hydroxy-3-methyl-2-oxopentanoate (R05069, EC 1.1.1.86). Catalysed by ketol-acid reductoisomerase: ilvC.
8. (R)-3-Hydroxy-3-methyl-2-oxopentanoate => (R)-2,3-Dihydroxy-3-methylpentanoate. (R)-2,3-Dihydroxy-3-methylpentanoate + NADP+ <=> (R)-3-Hydroxy-3-methyl-2-oxopentanoate + NADPH + H+ (R05068, EC 1.1.1.86). Catalysed by ketol-acid reductoisomerase: ilvC.
9. (R)-2,3-Dihydroxy-3-methylpentanoate => (S)-3-Methyl-2-oxopentanoic acid. (R)-2,3-Dihydroxy-3-methylpentanoate <=> (S)-3-Methyl-2-oxopentanoic acid + H2O (R05070, EC 4.2.1.9). Catalysed by dihydroxy-acid dehydratase: ilvD.
10. (S)-3-Methyl-2-oxopentanoic acid <=> L-Isoleucine. L-Isoleucine + 2-Oxoglutarate <=> (S)-3-Methyl-2-oxopentanoic acid + L-Glutamate (R02199, EC 2.6.1.42). Catalysed by branched-chain amino acid aminotransferase: ilvE.

## Citrate cycle, first carbon oxidation, oxaloacetate => 2-oxoglutarate (module M00010, complete in this genome)
1. Oxaloacetate + Acetyl-CoA => Citrate. Citrate + CoA <=> Acetyl-CoA + H2O + Oxaloacetate (R00351, EC 2.3.3.1, 2.3.3.5). Catalysed by citrate synthase: gltA (XOC_3645); 2-methylcitrate synthase: XOC_1187.
2. Citrate => Isocitrate. Citrate <=> cis-Aconitate + H2O (R01325, EC 4.2.1.3). Catalysed by aconitate hydratase 2 / 2-methylisocitrate dehydratase: acnB (XOC_2273); aconitate hydratase A / 2-methylisocitrate dehydratase: rpfA (XOC_2270). Then: Isocitrate <=> cis-Aconitate + H2O (R01900, EC 4.2.1.3). Catalysed by aconitate hydratase 2 / 2-methylisocitrate dehydratase: acnB; aconitate hydratase A / 2-methylisocitrate dehydratase: rpfA. Alternatively: Citrate <=> Isocitrate (R01324, EC 4.2.1.3). Catalysed by aconitate hydratase 2 / 2-methylisocitrate dehydratase: acnB; aconitate hydratase A / 2-methylisocitrate dehydratase: rpfA.
3. Isocitrate => 2-Oxoglutarate. Isocitrate + NADP+ <=> Oxalosuccinate + NADPH + H+ (R01899, EC 1.1.1.42). Catalysed by isocitrate dehydrogenase: XOC_0592. Then: Oxalosuccinate <=> 2-Oxoglutarate + CO2 (R00268, EC 1.1.1.42). Catalysed by isocitrate dehydrogenase: XOC_0592. Alternatively: Isocitrate + NADP+ <=> 2-Oxoglutarate + CO2 + NADPH + H+ (R00267, EC 1.1.1.42). Catalysed by isocitrate dehydrogenase: XOC_0592. Alternatively: Isocitrate + NAD+ <=> 2-Oxoglutarate + CO2 + NADH + H+ (R00709, EC 1.1.1.41). Catalysed by isocitrate dehydrogenase (NAD+): XOC_1121.

## Ornithine biosynthesis, glutamate => ornithine (module M00028, complete in this genome)
1. L-Glutamate => N-Acetyl-L-glutamate. Acetyl-CoA + L-Glutamate <=> CoA + N-Acetyl-L-glutamate (R00259, EC 2.3.1.1). Catalysed by bifunctional N-acetylglutamate synthase/kinase: argB (XOC_2747).
2. N-Acetyl-L-glutamate => N-Acetyl-L-glutamate 5-phosphate. ATP + N-Acetyl-L-glutamate <=> ADP + N-Acetyl-L-glutamate 5-phosphate (R02649, EC 2.7.2.8). Catalysed by bifunctional N-acetylglutamate synthase/kinase: argB.
3. N-Acetyl-L-glutamate 5-phosphate => N-Acetyl-L-glutamate 5-semialdehyde. N-Acetyl-L-glutamate 5-semialdehyde + Orthophosphate + NADP+ <=> N-Acetyl-L-glutamate 5-phosphate + NADPH + H+ (R03443, EC 1.2.1.38). Catalysed by N-acetyl-gamma-glutamyl-phosphate reductase: argC (XOC_2745).
4. N-Acetyl-L-glutamate 5-semialdehyde => N-Acetylornithine. N-Acetylornithine + 2-Oxoglutarate <=> N-Acetyl-L-glutamate 5-semialdehyde + L-Glutamate (R02283, EC 2.6.1.11). Catalysed by acetylornithine/N-succinyldiaminopimelate aminotransferase: argD (XOC_3688).
5. N-Acetylornithine => L-Ornithine. N-Acetylornithine + H2O <=> Acetate + L-Ornithine (R00669, EC 3.5.1.16). Catalysed by acetylornithine deacetylase: XOC_2748.

## Leucine biosynthesis, 2-oxoisovalerate => 2-oxoisocaproate (module M00432, complete in this genome)
1. 3-Methyl-2-oxobutanoic acid + Acetyl-CoA => alpha-Isopropylmalate. alpha-Isopropylmalate + CoA <=> Acetyl-CoA + 3-Methyl-2-oxobutanoic acid + H2O (R01213, EC 2.3.3.13). Catalysed by 2-isopropylmalate synthase: leuA (XOC_3717).
2. alpha-Isopropylmalate => (2R,3S)-3-Isopropylmalate. alpha-Isopropylmalate <=> 2-Isopropylmaleate + H2O (R03968, EC 4.2.1.33). Catalysed by 3-isopropylmalate/(R)-2-methylmalate dehydratase large subunit: leuC (XOC_3721); 3-isopropylmalate/(R)-2-methylmalate dehydratase small subunit: leuD (XOC_3720). Then: (2R,3S)-3-Isopropylmalate <=> 2-Isopropylmaleate + H2O (R04001, EC 4.2.1.33). Catalysed by 3-isopropylmalate/(R)-2-methylmalate dehydratase large subunit: leuC; 3-isopropylmalate/(R)-2-methylmalate dehydratase small subunit: leuD.
3. (2R,3S)-3-Isopropylmalate => 4-Methyl-2-oxopentanoate. (2R,3S)-3-Isopropylmalate + NAD+ <=> (2S)-2-Isopropyl-3-oxosuccinate + NADH + H+ (R04426, EC 1.1.1.85). Catalysed by 3-isopropylmalate dehydrogenase: leuB (XOC_3718). Then: 4-Methyl-2-oxopentanoate + CO2 <=> (2S)-2-Isopropyl-3-oxosuccinate (R01652). Non-enzymatic.

## Isoleucine biosynthesis, pyruvate => 2-oxobutanoate (module M00535, partly present)
1. Pyruvate => (R)-2-Methylmalate. Reaction R07399. No gene is listed for this step.
2. (R)-2-Methylmalate => 2-Methylmaleate. (R)-2-Methylmalate <=> 2-Methylmaleate + H2O (R03896, EC 4.2.1.35). Catalysed by 3-isopropylmalate/(R)-2-methylmalate dehydratase large subunit: leuC; 3-isopropylmalate/(R)-2-methylmalate dehydratase small subunit: leuD.
3. 2-Methylmaleate => D-erythro-3-Methylmalate. 2-Methylmaleate + H2O <=> D-erythro-3-Methylmalate (R03898, EC 4.2.1.35). Catalysed by 3-isopropylmalate/(R)-2-methylmalate dehydratase large subunit: leuC; 3-isopropylmalate/(R)-2-methylmalate dehydratase small subunit: leuD.
4. D-erythro-3-Methylmalate => 2-Oxobutanoate. 2-Oxobutanoate + CO2 + NADH + H+ <=> D-erythro-3-Methylmalate + NAD+ (R00994, EC 1.1.1.85). Catalysed by 3-isopropylmalate dehydrogenase: leuB.

## Further reactions
* 4-Phospho-L-aspartate => L-Aspartate 4-semialdehyde. L-Aspartate 4-semialdehyde + Orthophosphate + NADP+ <=> 4-Phospho-L-aspartate + NADPH + H+ (R02291, EC 1.2.1.11). Catalysed by aspartate-semialdehyde dehydrogenase: asd (XOC_2959).
* 2-Oxoglutarate <=> L-Glutamate. L-Alanine + 2-Oxoglutarate <=> Pyruvate + L-Glutamate (R00258, EC 2.6.1.2). Catalysed by alanine-synthesizing transaminase: XOC_3762.
* 2-Oxoglutarate => Succinyl-CoA. 2-Oxoglutarate + CoA + NAD+ <=> Succinyl-CoA + CO2 + NADH + H+ (R08549, EC 1.2.1.105). Catalysed by 2-oxoglutarate dehydrogenase E1 component: sucA (XOC_1753); dihydrolipoyl dehydrogenase: lpdA (XOC_1751), lpdA (XOC_3925); 2-oxoglutarate dehydrogenase E2 component (dihydrolipoamide succinyltransferase): sucB (XOC_1752).
* 2-Oxoadipate => Glutaryl-CoA. 2-Oxoadipate + CoA + NAD+ <=> Glutaryl-CoA + CO2 + NADH + H+ (R01933, EC 1.2.1.-). Catalysed by dihydrolipoyl dehydrogenase: lpdA; 2-oxoglutarate dehydrogenase E2 component (dihydrolipoamide succinyltransferase): sucB.
* 2-Oxoadipate <=> L-2-Aminoadipate. L-2-Aminoadipate + 2-Oxoglutarate <=> 2-Oxoadipate + L-Glutamate (R01939, EC 2.6.1.39). Catalysed by 2-aminoadipate transaminase: XOC_2247.
* Pyruvate => Acetyl-CoA. Pyruvate + CoA + NAD+ <=> Acetyl-CoA + CO2 + NADH + H+ (R00209, EC 1.2.1.104). Catalysed by pyruvate dehydrogenase E1 component: XOC_4044; dihydrolipoyl dehydrogenase: lpdA; pyruvate dehydrogenase E2 component (dihydrolipoyllysine-residue acetyltransferase): aceF (XOC_3927).
* 3-Methyl-2-oxobutanoic acid => 2-Methylpropanoyl-CoA. 3-Methyl-2-oxobutanoic acid + CoA + NAD+ <=> 2-Methylpropanoyl-CoA + CO2 + NADH + H+ (R01210, EC 1.2.1.25). Catalysed by 2-oxoisovalerate dehydrogenase E1 component subunit alpha: XOC_0492; 2-oxoisovalerate dehydrogenase E1 component subunit beta: XOC_0491; dihydrolipoyl dehydrogenase: lpdA; 2-oxoisovalerate dehydrogenase E2 component (dihydrolipoyl transacylase): XOC_0489.
* 2-Oxobutanoate <=> (S)-2-Aminobutanoate. (S)-2-Aminobutanoate + 2-Oxoglutarate <=> 2-Oxobutanoate + L-Glutamate (R10991, EC 2.6.1.42). Catalysed by branched-chain amino acid aminotransferase: ilvE.
* (S)-3-Methyl-2-oxopentanoic acid => (S)-2-Methylbutanoyl-CoA. (S)-3-Methyl-2-oxopentanoic acid + CoA + NAD+ <=> (S)-2-Methylbutanoyl-CoA + CO2 + NADH + H+ (R03171, EC 1.2.1.25). Catalysed by 2-oxoisovalerate dehydrogenase E1 component subunit alpha: XOC_0492; 2-oxoisovalerate dehydrogenase E1 component subunit beta: XOC_0491; dihydrolipoyl dehydrogenase: lpdA; 2-oxoisovalerate dehydrogenase E2 component (dihydrolipoyl transacylase): XOC_0489.
* alpha-Isopropylmalate => (2R,3S)-3-Isopropylmalate. (2R,3S)-3-Isopropylmalate <=> alpha-Isopropylmalate (R10170, EC 4.2.1.33). Catalysed by 3-isopropylmalate/(R)-2-methylmalate dehydratase large subunit: leuC; 3-isopropylmalate/(R)-2-methylmalate dehydratase small subunit: leuD.
* (2R,3S)-3-Isopropylmalate => 4-Methyl-2-oxopentanoate. (2R,3S)-3-Isopropylmalate + NAD+ <=> 4-Methyl-2-oxopentanoate + CO2 + NADH + H+ (R10052, EC 1.1.1.85). Catalysed by 3-isopropylmalate dehydrogenase: leuB.
* 4-Methyl-2-oxopentanoate <=> L-Leucine. L-Leucine + 2-Oxoglutarate <=> 4-Methyl-2-oxopentanoate + L-Glutamate (R01090, EC 2.6.1.42). Catalysed by branched-chain amino acid aminotransferase: ilvE.
* 4-Methyl-2-oxopentanoate => 3-Methylbutanoyl-CoA. 4-Methyl-2-oxopentanoate + CoA + NAD+ <=> 3-Methylbutanoyl-CoA + CO2 + NADH + H+ (R01651, EC 1.2.1.25). Catalysed by 2-oxoisovalerate dehydrogenase E1 component subunit alpha: XOC_0492; 2-oxoisovalerate dehydrogenase E1 component subunit beta: XOC_0491; dihydrolipoyl dehydrogenase: lpdA; 2-oxoisovalerate dehydrogenase E2 component (dihydrolipoyl transacylase): XOC_0489.
* L-Alanine <=> Pyruvate. L-Alanine + Glyoxylate <=> Pyruvate + Glycine (R00369, EC 2.6.1.-). Catalysed by 2-aminoadipate transaminase: XOC_2247.
* 2-(2'-Methylthio)ethylmalic acid <=> 3-(2'-Methylthio)ethylmalic acid (R08620, EC 4.2.1.170). Catalysed by 3-isopropylmalate/(R)-2-methylmalate dehydratase large subunit: leuC.
* Links 2-Oxo-5-methylthiopentanoic acid and Homomethionine. 2-Oxo-5-methylthiopentanoic acid + L-Amino acid <=> Homomethionine + 2-Oxo acid (R08622, EC 2.6.1.-). Catalysed by branched-chain amino acid aminotransferase: ilvE.
* 2-(3'-Methylthio)propylmalic acid <=> 3-(3'-Methylthio)propylmalic acid (R08624, EC 4.2.1.170). Catalysed by 3-isopropylmalate/(R)-2-methylmalate dehydratase large subunit: leuC.
* Links 2-Oxo-6-methylthiohexanoic acid and Dihomomethionine. 2-Oxo-6-methylthiohexanoic acid + L-Amino acid <=> Dihomomethionine + 2-Oxo acid (R08626, EC 2.6.1.-). Catalysed by branched-chain amino acid aminotransferase: ilvE.
* 2-(4'-Methylthio)butylmalic acid <=> 3-(4'-Methylthio)butylmalic acid (R08628, EC 4.2.1.170). Catalysed by 3-isopropylmalate/(R)-2-methylmalate dehydratase large subunit: leuC.
* 2-(5'-Methylthio)pentylmalic acid <=> 3-(5'-Methylthio)pentylmalic acid (R08634, EC 4.2.1.170). Catalysed by 3-isopropylmalate/(R)-2-methylmalate dehydratase large subunit: leuC.
* 2-(6'-Methylthio)hexylmalic acid <=> 3-(6'-Methylthio)hexylmalic acid (R08641, EC 4.2.1.170). Catalysed by 3-isopropylmalate/(R)-2-methylmalate dehydratase large subunit: leuC.
* 2-(7'-Methylthio)heptylmalic acid <=> 3-(7'-Methylthio)heptylmalic acid (R08645, EC 4.2.1.170). Catalysed by 3-isopropylmalate/(R)-2-methylmalate dehydratase large subunit: leuC.

## Modules complete in this genome
* Valine/isoleucine biosynthesis, pyruvate => valine / 2-oxobutanoate => isoleucine (M00019)
* Ornithine biosynthesis, glutamate => ornithine (M00028)
* Citrate cycle, first carbon oxidation, oxaloacetate => 2-oxoglutarate (M00010)
* Citrate cycle, second carbon oxidation, 2-oxoglutarate => oxaloacetate (M00011)
* Leucine biosynthesis, 2-oxoisovalerate => 2-oxoisocaproate (M00432)
* Pyruvate oxidation, pyruvate => acetyl-CoA (M00307)

## Related pathways
* Citrate cycle (TCA cycle); Arginine biosynthesis; Alanine, aspartate and glutamate metabolism; Glycine, serine and threonine metabolism; Cysteine and methionine metabolism; Valine, leucine and isoleucine biosynthesis; Lysine biosynthesis; Lysine degradation; Pyruvate metabolism; Propanoate metabolism; Methane metabolism
